One subsystem of Path2Models BMID000000141348, a genome-scale metabolic model of Stenotrophomonas maltophilia (strain K279a): 2 reactions and 1 gene.
The model assigns no subsystems; reactions are grouped by the KEGG pathway of their KEGG reaction, so a group may be only a fragment of its pathway. Arrows are two-way because the pipeline did not curate directions.

- H2O + MNXM9280 ⇌ N-acetyl-D-galactosamine + MNXM9325 in the intracellular. R07809_c (EC 3.2.1.52), encoded by Smlt4027.
- H2O + MNXM7904 ⇌ N-acetyl-D-galactosamine + MNXM9325 in the intracellular. R07810_c (EC 3.2.1.52), encoded by Smlt4027.

Subsystem: Glycosaminoglycan degradation